Carbon metabolism - Malacoplasma iowae
KEGG pathway miw01200
Organism: Malacoplasma iowae (Prokaryotes > Bacteria > Mycoplasmatota > Malacoplasma)
Projected from a reference pathway through KEGG orthologs, so not all of it need apply to this organism.
Class: Pathway map

Glycolysis, core module involving three-carbon compounds (module M00002, complete in this genome)
(1) Glycerone phosphate <=> D-Glyceraldehyde 3-phosphate. D-Glyceraldehyde 3-phosphate <=> Glycerone phosphate (R01015, EC 5.3.1.1). Catalysed by triosephosphate isomerase (TIM): EER00_03555, tpiA (EER00_04280).
(2) D-Glyceraldehyde 3-phosphate <=> 3-Phospho-D-glyceroyl phosphate. D-Glyceraldehyde 3-phosphate + Orthophosphate + NAD+ <=> 3-Phospho-D-glyceroyl phosphate + NADH + H+ (R01061, EC 1.2.1.12). Catalysed by glyceraldehyde 3-phosphate dehydrogenase (phosphorylating): gap (EER00_03945).
(3) 3-Phospho-D-glyceroyl phosphate <=> 3-Phospho-D-glycerate. ATP + 3-Phospho-D-glycerate <=> ADP + 3-Phospho-D-glyceroyl phosphate (R01512, EC 2.7.2.3). Catalysed by phosphoglycerate kinase: EER00_03950.
(4) 3-Phospho-D-glycerate <=> 2-Phospho-D-glycerate. 2-Phospho-D-glycerate <=> 3-Phospho-D-glycerate (R01518, EC 5.4.2.12). Catalysed by 2,3-bisphosphoglycerate-independent phosphoglycerate mutase: EER00_03550, gpmI (EER00_04285).
(5) 2-Phospho-D-glycerate <=> Phosphoenolpyruvate. 2-Phospho-D-glycerate <=> Phosphoenolpyruvate + H2O (R00658, EC 4.2.1.11). Catalysed by enolase 1/2/3: eno (EER00_04290).
(6) Phosphoenolpyruvate => Pyruvate. ATP + Pyruvate <=> ADP + Phosphoenolpyruvate (R00200, EC 2.7.1.40). Catalysed by pyruvate kinase: pyk (EER00_02905).

Phosphate acetyltransferase-acetate kinase pathway, acetyl-CoA => acetate (module M00579, complete in this genome)
(1) Acetyl-CoA <=> Acetyl phosphate. Acetyl-CoA + Orthophosphate <=> CoA + Acetyl phosphate (R00230, EC 2.3.1.8). Catalysed by phosphate acetyltransferase: pta (EER00_00345).
(2) Acetyl phosphate <=> Acetate. ATP + Acetate <=> ADP + Acetyl phosphate (R00315, EC 2.7.2.1). Catalysed by acetate kinase: EER00_02295.

Glycolysis (Embden-Meyerhof pathway), glucose => pyruvate (module M00001, partly present)
(1) alpha-D-Glucose => alpha-D-Glucose 6-phosphate. Reaction R01786 or R02189 or R09085. No gene is listed for this step.
(2) alpha-D-Glucose 6-phosphate <=> D-Fructose 6-phosphate (R13199, EC 5.3.1.9). Catalysed by glucose-6-phosphate isomerase: EER00_04955.
(3) D-Fructose 6-phosphate => D-Fructose 1,6-bisphosphate. ATP + D-Fructose 6-phosphate <=> ADP + D-Fructose 1,6-bisphosphate (R00756, EC 2.7.1.11). Catalysed by 6-phosphofructokinase 1: EER00_04905.
(4) D-Fructose 1,6-bisphosphate <=> Glycerone phosphate + D-Glyceraldehyde 3-phosphate (R01068, EC 4.1.2.13). Catalysed by fructose-bisphosphate aldolase, class II: fba (EER00_03430).
(5) Glycerone phosphate <=> D-Glyceraldehyde 3-phosphate. Reaction R01015 (EER00_03555, tpiA), as in step 1 of module M00002.
(6) D-Glyceraldehyde 3-phosphate <=> 3-Phospho-D-glyceroyl phosphate. Reaction R01061 (gap), as in step 2 of module M00002.
(7) 3-Phospho-D-glyceroyl phosphate <=> 3-Phospho-D-glycerate. Reaction R01512 (EER00_03950), as in step 3 of module M00002.
(8) 3-Phospho-D-glycerate <=> 2-Phospho-D-glycerate. Reaction R01518 (EER00_03550, gpmI), as in step 4 of module M00002.
(9) 2-Phospho-D-glycerate <=> Phosphoenolpyruvate. Reaction R00658 (eno), as in step 5 of module M00002.
(10) Phosphoenolpyruvate => Pyruvate. Reaction R00200 (pyk), as in step 6 of module M00002.

Reductive pentose phosphate cycle (Calvin cycle) (module M00165, partly present)
(1) CO2 + D-Ribulose 1,5-bisphosphate => 3-Phospho-D-glycerate. Reaction R00024. No gene is listed for this step.
(2) 3-Phospho-D-glycerate <=> 3-Phospho-D-glyceroyl phosphate. Reaction R01512 (EER00_03950), as in step 3 of module M00002.
(3) 3-Phospho-D-glyceroyl phosphate <=> D-Glyceraldehyde 3-phosphate. Reaction R01061 (gap), as in step 2 of module M00002.
(4) D-Glyceraldehyde 3-phosphate <=> Glycerone phosphate. Reaction R01015 (EER00_03555, tpiA), as in step 1 of module M00002.
(5) D-Glyceraldehyde 3-phosphate + Glycerone phosphate <=> D-Fructose 1,6-bisphosphate. Reaction R01068 (fba), as in step 4 of module M00001.
(6) D-Fructose 1,6-bisphosphate => D-Fructose 6-phosphate. Reaction R00762. No gene is listed for this step.
(7) D-Fructose 6-phosphate + D-Glyceraldehyde 3-phosphate <=> D-Erythrose 4-phosphate + D-Xylulose 5-phosphate (R01067, EC 2.2.1.1). Catalysed by transketolase: tkt (EER00_01240).
(8) D-Erythrose 4-phosphate + Glycerone phosphate => Sedoheptulose 1,7-bisphosphate. Sedoheptulose 1,7-bisphosphate <=> Glycerone phosphate + D-Erythrose 4-phosphate (R01829, EC 4.1.2.13). Catalysed by fructose-bisphosphate aldolase, class II: fba.
(9) From the product of step 7: D-Erythrose 4-phosphate + D-Fructose 6-phosphate <=> Sedoheptulose 7-phosphate + D-Glyceraldehyde 3-phosphate. Reaction R08575. No gene is listed for this step.
(10) From the product of step 8: Sedoheptulose 1,7-bisphosphate => Sedoheptulose 7-phosphate. Reaction R01845. No gene is listed for this step.
(11) Sedoheptulose 7-phosphate + D-Glyceraldehyde 3-phosphate <=> D-Ribose 5-phosphate + D-Xylulose 5-phosphate (R01641, EC 2.2.1.1). Catalysed by transketolase: tkt.
(12) D-Ribose 5-phosphate <=> D-Ribulose 5-phosphate (R01056, EC 5.3.1.6). Catalysed by ribose 5-phosphate isomerase B: EER00_04990.
(13) From the product of step 11: D-Xylulose 5-phosphate <=> D-Ribulose 5-phosphate. D-Ribulose 5-phosphate <=> D-Xylulose 5-phosphate (R01529, EC 5.1.3.1). Catalysed by ribulose-phosphate 3-epimerase: EER00_00240, EER00_03885.
(14) D-Ribulose 5-phosphate => D-Ribulose 1,5-bisphosphate. Reaction R01523. No gene is listed for this step.

Pentose phosphate pathway (Pentose phosphate cycle) (module M00004, partly present)
(1) beta-D-Glucose 6-phosphate => D-Glucono-1,5-lactone 6-phosphate. Reaction R02736 or R10907. No gene is listed for this step.
(2) D-Glucono-1,5-lactone 6-phosphate => 6-Phospho-D-gluconate. Reaction R02035. No gene is listed for this step.
(3) 6-Phospho-D-gluconate => D-Ribulose 5-phosphate. 6-Phospho-D-gluconate + NADP+ <=> D-Ribulose 5-phosphate + CO2 + NADPH + H+ (R01528, EC 1.1.1.44). Catalysed by 6-phosphogluconate dehydrogenase: gnd (EER00_03045). Alternatively: 6-Phospho-D-gluconate + NAD+ <=> D-Ribulose 5-phosphate + CO2 + NADH + H+ (R10221, EC 1.1.1.343). Catalysed by 6-phosphogluconate dehydrogenase: gnd.
(4) D-Ribulose 5-phosphate <=> D-Xylulose 5-phosphate. Reaction R01529 (EER00_00240, EER00_03885), as in step 13 of module M00165.
(5) From the product of step 3: D-Ribulose 5-phosphate <=> D-Ribose 5-phosphate. Reaction R01056 (EER00_04990), as in step 12 of module M00165.
(6) D-Ribose 5-phosphate + D-Xylulose 5-phosphate <=> Sedoheptulose 7-phosphate + D-Glyceraldehyde 3-phosphate. Reaction R01641 (tkt), as in step 11 of module M00165.
(7) Sedoheptulose 7-phosphate + D-Glyceraldehyde 3-phosphate <=> D-Erythrose 4-phosphate + D-Fructose 6-phosphate. Reaction R08575. No gene is listed for this step.
(8) D-Erythrose 4-phosphate + D-Xylulose 5-phosphate <=> D-Fructose 6-phosphate + D-Glyceraldehyde 3-phosphate. Reaction R01067 (tkt), as in step 7 of module M00165.
(9) D-Fructose 6-phosphate <=> alpha-D-Glucose 6-phosphate. Reaction R13199 (EER00_04955), as in step 2 of module M00001.
(10) alpha-D-Glucose 6-phosphate <=> beta-D-Glucose 6-phosphate (R02739, EC 5.3.1.9). Catalysed by glucose-6-phosphate isomerase: EER00_04955.

Further reactions
- Acetyl-CoA <=> Pyruvate. 2 Reduced ferredoxin + Acetyl-CoA + CO2 + 2 H+ <=> 2 Oxidized ferredoxin + Pyruvate + CoA (R01196, EC 1.2.7.1). Catalysed by pyruvate ferredoxin oxidoreductase gamma subunit: EER00_01175.
- Hydrogen peroxide => Oxygen. 2 Hydrogen peroxide <=> Oxygen + 2 H2O (R00009, EC 1.11.1.6). Catalysed by catalase: EER00_05125.
- Glycine => Ammonia. Glycine + Tetrahydrofolate + NAD+ <=> 5,10-Methylenetetrahydrofolate + Ammonia + CO2 + NADH + H+ (R01221, EC 1.4.1.27). Catalysed by dihydrolipoyl dehydrogenase: lpdA (EER00_00370).
- Formate + Tetrahydrofolate => 10-Formyltetrahydrofolate. Tetrahydrofolate + Formate + ATP <=> ADP + Orthophosphate + 10-Formyltetrahydrofolate (R00943, EC 6.3.4.3). Catalysed by formate--tetrahydrofolate ligase: EER00_00945.
- 10-Formyltetrahydrofolate => 5,10-Methenyltetrahydrofolate. 5,10-Methenyltetrahydrofolate + H2O <=> 10-Formyltetrahydrofolate + H+ (R01655, EC 3.5.4.9). Catalysed by methylenetetrahydrofolate dehydrogenase (NADP+) / methenyltetrahydrofolate cyclohydrolase: EER00_00195, EER00_05275, EER00_05280.
- 5,10-Methenyltetrahydrofolate => 5,10-Methylenetetrahydrofolate. 5,10-Methylenetetrahydrofolate + NADP+ <=> 5,10-Methenyltetrahydrofolate + NADPH (R01220, EC 1.5.1.5). Catalysed by methylenetetrahydrofolate dehydrogenase (NADP+) / methenyltetrahydrofolate cyclohydrolase: EER00_00195, EER00_05275, EER00_05280.
- Dihydrolipoylprotein => Lipoylprotein. Dihydrolipoylprotein + NAD+ <=> Lipoylprotein + NADH + H+ (R03815, EC 1.8.1.4). Catalysed by dihydrolipoyl dehydrogenase: lpdA.
- Pyruvate => Acetyl-CoA. Pyruvate + CoA + NAD+ <=> Acetyl-CoA + CO2 + NADH + H+ (R00209, EC 1.2.1.104). Catalysed by pyruvate dehydrogenase E1 component subunit alpha: pdhA (EER00_00355); pyruvate dehydrogenase E1 component subunit beta: EER00_00360; dihydrolipoyl dehydrogenase: lpdA; pyruvate dehydrogenase E2 component (dihydrolipoyllysine-residue acetyltransferase): EER00_00365.
- D-Glyceraldehyde 3-phosphate => 3-Phospho-D-glycerate. D-Glyceraldehyde 3-phosphate + NADP+ + H2O <=> 3-Phospho-D-glycerate + NADPH + H+ (R01058, EC 1.2.1.9). Catalysed by glyceraldehyde-3-phosphate dehydrogenase (NADP+): EER00_00445.
- 2-Oxoglutarate => Succinyl-CoA. 2-Oxoglutarate + CoA + NAD+ <=> Succinyl-CoA + CO2 + NADH + H+ (R08549, EC 1.2.1.105). Catalysed by dihydrolipoyl dehydrogenase: lpdA.
- alpha-D-Glucose 6-phosphate <=> beta-D-Fructose 6-phosphate (R02740, EC 5.3.1.9). Catalysed by glucose-6-phosphate isomerase: EER00_04955.
- Ammonia => Carbamoyl phosphate. ATP + Ammonia + HCO3- <=> ADP + Carbamoyl phosphate + H2O (R00150, EC 2.7.2.2). Catalysed by carbamate kinase: EER00_03350.

Modules complete in this genome
- Glycolysis, core module involving three-carbon compounds (M00002)
- Phosphate acetyltransferase-acetate kinase pathway, acetyl-CoA => acetate (M00579)
- Pyruvate oxidation, pyruvate => acetyl-CoA (M00307)
